iCTH665 (maranasgroup/iCTH669): Biosynthesis of steroids
Organism: an organism or community that the file does not name
4 reactions and 5 genes.
The model file names no subsystems; reactions are grouped by the subsystem or pathway that their identifiers have in BiGG, VMH, KEGG or MetaCyc, so a group may be only a fragment of its pathway.

reaction | equation | compartment | EC | gene rule | PMID
2-C-methyl-D-erythritol 2,4-cyclodiphosphate synthase | 2 phospho 4 cytidine5 diphospho 2 C methyl D erythritol c → 2 C methyl D erythritol2 4 cyclodiphosphate c + CMP_c | cytosol | 4.6.1.12 | GenBank_2C__methyl__D__erythritol_2,4__cyclodiphosphate_synthase_Clo1313_0497 or GenBank_Pectate_lyase/Amb_allergen_Clo1313_0501 | -
1-deoxy-D-xylulose-5-phosphate reductoisomerase | 1 deoxy D xylulose5 phosphate c + H plus c + NADPH_c → 2 C methyl D erythritol4 phosphate c + NADP_c | cytosol | 1.1.1.267 | GenBank_1__deoxy__D__xylulose_5__phosphate_reductoisomerase_Clo1313_1216 | -
2-C-methyl-D-erythritol 4-phosphate cytidylyltransferase | 2 C methyl D erythritol4 phosphate c + CTP_c + H plus c → 4 cytidine5 diphospho 2 C methyl D erythritol c + PPi_c | cytosol | 2.7.7.60 | GenBank_2__C__methyl__D__erythritol_4__phosphate_cytidylyltransferase_Clo1313_0492 | -
Dimethylallyl-diphosphate synthase | 1 Hydroxy 2 methyl 2 butenyl 4 diphosphate c + NADPH_c + H plus c → DMAPP_c + H2O_c + NADP_c | cytosol | 1.17.1.2 | GenBank_hydroxymethylbutenyl_pyrophosphate_reductase_Clo1313_1510 | -

Genes: GenBank_2__C__methyl__D__erythritol_4__phosphate_cytidylyltransferase_Clo1313_0492, GenBank_2C__methyl__D__erythritol_2,4__cyclodiphosphate_synthase_Clo1313_0497, GenBank_Pectate_lyase/Amb_allergen_Clo1313_0501, GenBank_1__deoxy__D__xylulose_5__phosphate_reductoisomerase_Clo1313_1216, GenBank_hydroxymethylbutenyl_pyrophosphate_reductase_Clo1313_1510